Arginine and proline metabolism in Saccharomyces cerevisiae S288C
Subsystem of iaz_sbml3 (SystemsBioinformatics/cbmpy), a genome-scale metabolic model of Saccharomyces cerevisiae S288C. It holds 36 reactions and 26 genes.
The model file names no subsystems; reactions are grouped by the subsystem or pathway that their identifiers have in BiGG, VMH, KEGG or MetaCyc, so a group may be only a fragment of its pathway.

1. amidase, EC 3.5.1.4
   4 Guanidinobutanamide + H2O => 4 Guanidinobutanoate + Ammonium  (cytosol)
   Genes: HER2 or AMD2

2. L hydroxyproline dehydrogenase NAD mitochondrial, EC 1.5.1.12, 1.5.1.2
   trans 4 Hydroxy L proline + NAD+ => L 1 Pyrroline 3 hydroxy 5 carboxylate + 2 H + Nicotinamide adenine dinucleotide reduced  (mitochondria)
   Genes: PUT2

3. L 1 pyrroline 3 hydroxy 5 carboxylate dehydrogenase, EC 1.2.1.88, 1.5.1, 1.5.1.12
   L 1 Pyrroline 3 hydroxy 5 carboxylate + 2 H2O + NAD+ => L erythro 4 Hydroxyglutamate + H + Nicotinamide adenine dinucleotide reduced  (mitochondria)
   Genes: PUT2

4. L erythro 4 Hydroxyglutamate2 oxoglutarate aminotransferase mitochondrial, EC 2.6.1.23
   2 Oxoglutarate + L erythro 4 Hydroxyglutamate => 4 Hydroxy 2 oxoglutarate + L Glutamate  (mitochondria)
   Genes: AAT1

5. ornithine transacetylase irreversible mitochondrial, EC 2.3.1.35
   N2 Acetyl L ornithine + L Glutamate => N Acetyl L glutamate + Ornithine  (mitochondria)
   Genes: ARG7

6. acetylglutamate kinase mitochondrial, EC 2.7.2.8
   N Acetyl L glutamate + ATP => N Acetyl L glutamyl 5 phosphate + ADP  (mitochondria)
   Genes: ARG56

7. acteylornithine transaminase irreversible mitochondrial, EC 2.6.1.11
   N Acetyl L glutamate 5 semialdehyde + L Glutamate => N2 Acetyl L ornithine + 2 Oxoglutarate  (mitochondria)
   Genes: ARG8

8. L 4 hydroxyglutamate semialdehyde dehydrogenase mitochondrial, EC 1.2.1, 1.2.1.88
   L 4 Hydroxyglutamate semialdehyde + H2O + NAD+ <=> L erythro 4 Hydroxyglutamate + 2 H + Nicotinamide adenine dinucleotide reduced  (mitochondria)
   Genes: PUT2

9. L 1 Pyrroline 3 hydroxy 5 carboxylate spontaneous conversion to L 4 Hydroxyglutamate semialdehyde mitochondrial
   L 1 Pyrroline 3 hydroxy 5 carboxylate + H + H2O => L 4 Hydroxyglutamate semialdehyde  (mitochondria)

10. Ornithine Decarboxylase, EC 4.1.1.17
   H + Ornithine => CO2 + Putrescine  (cytosol)
   Genes: SPE1

11. spermidine synthase, EC 2.5.1.16
   S Adenosylmethioninamine + Putrescine => 5 Methylthioadenosine + H + Spermidine  (cytosol)
   Genes: SPE3

12. 5 methylthioadenosine phosphorylase, EC 2.4.2.28
   5 Methylthioadenosine + Phosphate => 5 Methylthio 5 deoxy D ribose 1 phosphate + Adenine  (cytosol)
   Genes: MEU1

13. 5 methylthioribose 1 phosphate isomerase, EC 5.3.1.23
   5 Methylthio 5 deoxy D ribose 1 phosphate <=> 5 Methylthio 5 deoxy D ribulose 1 phosphate  (cytosol)

14. 5 Methylthio 5 deoxy D ribulose 1 phosphate dehydratase, EC 4.2.1.109
   5 Methylthio 5 deoxy D ribulose 1 phosphate => 2 3 diketo 5 methylthio 1 phosphopentane + H2O  (cytosol)

15. 2 3 diketo 5 methylthio 1 phosphopentane degradation reaction
   2 3 diketo 5 methylthio 1 phosphopentane + 3 H2O => 2 keto 4 methylthiobutyrate + Formate + 6 H + Phosphate  (cytosol)
   Genes: ADI1 and UTR4

16. 2 keto 4 methylthiobutyrate transamination, EC 2.6.1.5, 2.6.1.57
   2 keto 4 methylthiobutyrate + L Glutamate => 2 Oxoglutarate + L Methionine  (cytosol)

17. ornithine transaminase, EC 2.6.1.13
   2 Oxoglutarate + Ornithine => L Glutamate + L Glutamate 5 semialdehyde  (cytosol)
   Genes: CAR2

18. glutamate 5 kinase, EC 2.7.2.11
   ATP + L Glutamate => ADP + L Glutamate 5 phosphate  (cytosol)
   Genes: PRO1

19. glutamate 5 semialdehyde dehydrogenase, EC 1.2.1.41
   L Glutamate 5 phosphate + H + Nicotinamide adenine dinucleotide phosphate reduced => L Glutamate 5 semialdehyde + NADP+ + Phosphate  (cytosol)
   Genes: PRO2

20. glutamate 5 semialdehyde dehydrogenase, EC 1.2.1.41
   L Glutamate 5 phosphate + H + Nicotinamide adenine dinucleotide reduced => L Glutamate 5 semialdehyde + NAD+ + Phosphate  (cytosol)
   Genes: PRO2

21. 4 aminobutyrate transaminase, EC 2.6.1.19
   4 Aminobutanoate + 2 Oxoglutarate => L Glutamate + Succinic semialdehyde  (cytosol)
   Genes: UGA1

22. succinate semialdehyde dehydrogenase NADP, EC 1.2.1.16, 1.2.1.79
   H2O + NADP+ + Succinic semialdehyde => 2 H + Nicotinamide adenine dinucleotide phosphate reduced + Succinate  (cytosol)
   Genes: UGA2

23. L erythro 4 Hydroxyglutamate2 oxoglutarate aminotransferase, EC 2.6.1.23
   2 Oxoglutarate + L erythro 4 Hydroxyglutamate => 4 Hydroxy 2 oxoglutarate + L Glutamate  (cytosol)
   Genes: AAT2

24. deoxyhypusine synthase cytosolicmitochondrial
   H2O [cytosol] + Spermidine [cytosol] + Ubiquinone 6 [mitochondria] => 1 3 Diaminopropane [cytosol] + 4 Aminobutanal [cytosol] + Ubiquinol 6 [mitochondria]
   Genes: DYS1

25. Spermidine acetyltransferase, EC 2.3.1.57
   Acetyl CoA + Spermidine => N1 Acetylspermidine + CoA + H  (cytosol)

26. L hydroxyproline dehydrogenase NADP mitochondrial, EC 1.5.1.12, 1.5.1.2
   trans 4 Hydroxy L proline + NADP+ => L 1 Pyrroline 3 hydroxy 5 carboxylate + 2 H + Nicotinamide adenine dinucleotide phosphate reduced  (mitochondria)
   Genes: PUT2

27. proline oxidase NAD mitochondrial, EC 1.5.1.2, 1.5.99.8
   NAD+ + L Proline => 1 Pyrroline 5 carboxylate + 2 H + Nicotinamide adenine dinucleotide reduced  (mitochondria)
   Genes: PUT1

28. pyrroline 5 carboxylate reductase, EC 1.5.1.2
   1 Pyrroline 5 carboxylate + 2 H + Nicotinamide adenine dinucleotide phosphate reduced => NADP+ + L Proline  (cytosol)
   Genes: PRO3

29. carbamoyl phosphate synthase glutamine hydrolysing, EC 6.3.5.5
   2 ATP + L Glutamine + H2O + Bicarbonate => 2 ADP + Carbamoyl phosphate + L Glutamate + 2 H + Phosphate  (cytosol)
   Genes: (CPA2 and CPA1) or URA2

30. argininosuccinate lyase, EC 4.3.2.1
   N omega L Arginino succinate <=> L Arginine + Fumarate  (cytosol)
   Genes: ARG4

31. L hydroxyproline reductase NADP, EC 1.5.1.12, 1.5.1.2
   L 1 Pyrroline 3 hydroxy 5 carboxylate + 2 H + Nicotinamide adenine dinucleotide phosphate reduced => trans 4 Hydroxy L proline + NADP+  (cytosol)
   Genes: PRO3

32. L hydroxyproline reductase NAD, EC 1.5.1.12, 1.5.1.2
   L 1 Pyrroline 3 hydroxy 5 carboxylate + 2 H + Nicotinamide adenine dinucleotide reduced => trans 4 Hydroxy L proline + NAD+  (cytosol)
   Genes: PRO3

33. L erythro 4 Hydroxyglutamate2 oxoglutarate aminotransferase peroxisomal, EC 2.6.1.23
   2 Oxoglutarate + L erythro 4 Hydroxyglutamate => 4 Hydroxy 2 oxoglutarate + L Glutamate  (peroxisome)
   Genes: AAT2

34. adenosylmethionine decarboxylase, EC 4.1.1.50
   S Adenosyl L methionine + H => S Adenosylmethioninamine + CO2  (cytosol)
   Genes: SPE2

35. N acetylputrescine oxygen oxireductase deaminating, EC 1.4.3.4
   N Acetylputrescine + H2O + O2 => Hydrogen peroxide + N4 Acetylaminobutanal + Ammonium  (cytosol)

36. N4 AcetylaminobutanalNAD oxidoreductase, EC 1.2.1.3
   H2O + N4 Acetylaminobutanal + NAD+ => 4 Acetamidobutanoate + 2 H + Nicotinamide adenine dinucleotide reduced  (cytosol)